Biosynthesis of nucleotide sugars - Cronobacter sakazakii ATCC BAA-894
KEGG pathway esa01250
Organism: Cronobacter sakazakii ATCC BAA-894 (Prokaryotes > Bacteria > Enterobacteria > Cronobacter)
Derived from the reference map by orthology, which does not show that the pathway is active here.
Class: Pathway map

[ADP-LDmanHep biosynthesis, sedoheptulose-7P => ADP-LDmanHep (module M00064, complete in this genome)]
1) Sedoheptulose 7-phosphate <=> D-glycero-beta-D-manno-Heptose 7-phosphate (R05645, EC 5.3.1.28). Catalysed by D-sedoheptulose 7-phosphate isomerase: ESA_03120.
2) D-glycero-beta-D-manno-Heptose 7-phosphate => D-glycero-beta-D-manno-Heptose 1,7-bisphosphate. ATP + D-glycero-beta-D-manno-Heptose 7-phosphate <=> ADP + D-glycero-beta-D-manno-Heptose 1,7-bisphosphate (R05646, EC 2.7.1.167). Catalysed by D-beta-D-heptose 7-phosphate kinase / D-beta-D-heptose 1-phosphate adenosyltransferase: ESA_00366.
3) D-glycero-beta-D-manno-Heptose 1,7-bisphosphate => D-glycero-beta-D-manno-Heptose 1-phosphate. D-glycero-beta-D-manno-Heptose 1,7-bisphosphate + H2O <=> D-glycero-beta-D-manno-Heptose 1-phosphate + Orthophosphate (R05647, EC 3.1.3.82). Catalysed by D-glycero-D-manno-heptose 1,7-bisphosphate phosphatase: ESA_03138.
4) D-glycero-beta-D-manno-Heptose 1-phosphate => ADP-D-glycero-beta-D-manno-heptose. ATP + D-glycero-beta-D-manno-Heptose 1-phosphate <=> Diphosphate + ADP-D-glycero-beta-D-manno-heptose (R05644, EC 2.7.7.70). Catalysed by D-beta-D-heptose 7-phosphate kinase / D-beta-D-heptose 1-phosphate adenosyltransferase: ESA_00366.
5) ADP-D-glycero-beta-D-manno-heptose <=> ADP-L-glycero-beta-D-manno-heptose (R05176, EC 5.1.3.20). Catalysed by ADP-L-glycero-D-manno-heptose 6-epimerase: ESA_04109.

[CMP-KDO biosynthesis, ribulose-5P => CMP-KDO (module M00063, complete in this genome)]
1) D-Ribulose 5-phosphate => D-Arabinose 5-phosphate. D-Arabinose 5-phosphate <=> D-Ribulose 5-phosphate (R01530, EC 5.3.1.13). Catalysed by arabinose-5-phosphate isomerase: ESA_03590.
2) D-Arabinose 5-phosphate => 3-Deoxy-D-manno-octulosonate 8-phosphate. 3-Deoxy-D-manno-octulosonate 8-phosphate + Orthophosphate <=> Phosphoenolpyruvate + D-Arabinose 5-phosphate + H2O (R03254, EC 2.5.1.55). Catalysed by 2-dehydro-3-deoxyphosphooctonate aldolase (KDO 8-P synthase): ESA_01502.
3) 3-Deoxy-D-manno-octulosonate 8-phosphate => 3-Deoxy-D-manno-octulosonate. 3-Deoxy-D-manno-octulosonate 8-phosphate + H2O <=> 3-Deoxy-D-manno-octulosonate + Orthophosphate (R03350, EC 3.1.3.45). Catalysed by 3-deoxy-D-manno-octulosonate 8-phosphate phosphatase (KDO 8-P phosphatase): ESA_03591.
4) 3-Deoxy-D-manno-octulosonate => CMP-3-deoxy-D-manno-octulosonate. CTP + 3-Deoxy-D-manno-octulosonate <=> Diphosphate + CMP-3-deoxy-D-manno-octulosonate (R03351, EC 2.7.7.38). Catalysed by 3-deoxy-manno-octulosonate cytidylyltransferase (CMP-KDO synthetase): ESA_02426.

[UDP-GlcNAc biosynthesis, prokaryotes, Fru-6P => UDP-GlcNAc (module M00909, complete in this genome)]
1) D-Fructose 6-phosphate => D-Glucosamine 6-phosphate. L-Glutamine + D-Fructose 6-phosphate <=> L-Glutamate + D-Glucosamine 6-phosphate (R00768, EC 2.6.1.16). Catalysed by glutamine---fructose-6-phosphate transaminase (isomerizing): ESA_04001.
2) D-Glucosamine 6-phosphate => alpha-D-Glucosamine 1-phosphate. alpha-D-Glucosamine 1-phosphate <=> D-Glucosamine 6-phosphate (R02060, EC 5.4.2.10). Catalysed by phosphoglucosamine mutase: ESA_03567.
3) alpha-D-Glucosamine 1-phosphate => N-Acetyl-alpha-D-glucosamine 1-phosphate. Acetyl-CoA + alpha-D-Glucosamine 1-phosphate <=> CoA + N-Acetyl-alpha-D-glucosamine 1-phosphate (R05332, EC 2.3.1.157). Catalysed by bifunctional UDP-N-acetylglucosamine pyrophosphorylase / glucosamine-1-phosphate N-acetyltransferase: ESA_04002.
4) N-Acetyl-alpha-D-glucosamine 1-phosphate => UDP-N-acetyl-alpha-D-glucosamine. UTP + N-Acetyl-alpha-D-glucosamine 1-phosphate <=> Diphosphate + UDP-N-acetyl-alpha-D-glucosamine (R00416, EC 2.7.7.23). Catalysed by bifunctional UDP-N-acetylglucosamine pyrophosphorylase / glucosamine-1-phosphate N-acetyltransferase: ESA_04002.

[dTDP-D-Fuc4NAc biosynthesis, Glc-1P => dTDP-D-Fuc4NAc (module M01025, complete in this genome)]
1) D-Glucose 1-phosphate => dTDP-glucose. dTTP + D-Glucose 1-phosphate <=> Diphosphate + dTDP-glucose (R02328, EC 2.7.7.24). Catalysed by glucose-1-phosphate thymidylyltransferase: ESA_01179.
2) dTDP-glucose => dTDP-4-oxo-6-deoxy-D-glucose. dTDP-glucose <=> dTDP-4-oxo-6-deoxy-D-glucose + H2O (R06513, EC 4.2.1.46). Catalysed by dTDP-glucose 4,6-dehydratase: ESA_01178.
3) dTDP-4-oxo-6-deoxy-D-glucose => dTDP-4-amino-4,6-dideoxy-D-galactose. dTDP-4-amino-4,6-dideoxy-D-galactose + 2-Oxoglutarate <=> dTDP-4-oxo-6-deoxy-D-glucose + L-Glutamate (R04438, EC 2.6.1.59). Catalysed by dTDP-4-amino-4,6-dideoxygalactose transaminase: ESA_03769.
4) dTDP-4-amino-4,6-dideoxy-D-galactose => dTDP-4-acetamido-4,6-dideoxy-alpha-D-galactose. Acetyl-CoA + dTDP-4-amino-4,6-dideoxy-D-galactose <=> CoA + dTDP-4-acetamido-4,6-dideoxy-alpha-D-galactose (R10142, EC 2.3.1.210). Catalysed by dTDP-4-amino-4,6-dideoxy-D-galactose acyltransferase: ESA_03770.

[UDP-Glc biosynthesis, Glc => UDP-Glc (module M00549, complete in this genome)]
1) alpha-D-Glucose => alpha-D-Glucose 6-phosphate. ATP + alpha-D-Glucose <=> ADP + alpha-D-Glucose 6-phosphate (R01786, EC 2.7.1.2). Catalysed by glucokinase: ESA_00852.
2) alpha-D-Glucose 6-phosphate => D-Glucose 1-phosphate. D-Glucose 1-phosphate <=> alpha-D-Glucose 6-phosphate (R00959, EC 5.4.2.2). Catalysed by phosphoglucomutase: ESA_02648.
3) D-Glucose 1-phosphate => UDP-glucose. UTP + D-Glucose 1-phosphate <=> Diphosphate + UDP-glucose (R00289, EC 2.7.7.9). Catalysed by UTP--glucose-1-phosphate uridylyltransferase: ESA_01177, ESA_01533.

[GDP-Man biosynthesis, Fru-6P => GDP-Man (module M01000, complete in this genome)]
1) D-Fructose 6-phosphate <=> D-Mannose 6-phosphate. D-Mannose 6-phosphate <=> D-Fructose 6-phosphate (R00772, EC 5.3.1.8). Catalysed by mannose-6-phosphate isomerase: ESA_01679, ESA_01968.
2) D-Mannose 6-phosphate <=> D-Mannose 1-phosphate (R01818, EC 5.4.2.8). Catalysed by phosphomannomutase: ESA_01170.
3) D-Mannose 1-phosphate => GDP-mannose. GTP + D-Mannose 1-phosphate <=> Diphosphate + GDP-mannose (R00885, EC 2.7.7.13). Catalysed by mannose-1-phosphate guanylyltransferase: ESA_01169.

[UDP-Gal biosynthesis, Gal => UDP-Gal (module M00554, complete in this genome)]
1) alpha-D-Galactose => alpha-D-Galactose 1-phosphate. ATP + alpha-D-Galactose <=> ADP + alpha-D-Galactose 1-phosphate (R01092, EC 2.7.1.6). Catalysed by galactokinase: ESA_02588.
2) alpha-D-Galactose 1-phosphate => UDP-alpha-D-galactose. UDP-glucose + alpha-D-Galactose 1-phosphate <=> D-Glucose 1-phosphate + UDP-alpha-D-galactose (R00955, EC 2.7.7.12). Catalysed by UDPglucose--hexose-1-phosphate uridylyltransferase: ESA_02587.

[GDP-L-Fuc biosynthesis, GDP-Man => GDP-L-Fuc (module M01016, complete in this genome)]
1) GDP-mannose => GDP-4-dehydro-6-deoxy-D-mannose. GDP-mannose <=> GDP-4-dehydro-6-deoxy-D-mannose + H2O (R00888, EC 4.2.1.47). Catalysed by GDPmannose 4,6-dehydratase: ESA_01165.
2) GDP-4-dehydro-6-deoxy-D-mannose => GDP-L-fucose. GDP-L-fucose + NADP+ <=> GDP-4-dehydro-6-deoxy-D-mannose + NADPH + H+ (R05692, EC 1.1.1.271). Catalysed by GDP-L-fucose synthase: ESA_01166.

[UDP-GlcA/GalA biosynthesis, UDP-Glc => UDP-GlcA => UDP-GalA (module M00999, complete in this genome)]
1) UDP-glucose => UDP-glucuronate. UDP-glucose + H2O + 2 NAD+ <=> UDP-glucuronate + 2 NADH + 2 H+ (R00286, EC 1.1.1.22). Catalysed by UDPglucose 6-dehydrogenase: ESA_01534.
2) UDP-glucuronate <=> UDP-D-galacturonate (R01385, EC 5.1.3.6). Catalysed by UDP-glucuronate 4-epimerase: ESA_01535.

[UDP-ManNAcA biosynthesis, UDP-GlcNAc => UDP-ManNAcA (module M01014, complete in this genome)]
1) UDP-N-acetyl-alpha-D-glucosamine <=> UDP-N-acetyl-D-mannosamine (R00420, EC 5.1.3.14). Catalysed by UDP-N-acetylglucosamine 2-epimerase (non-hydrolysing): ESA_03772.
2) UDP-N-acetyl-D-mannosamine => UDP-N-acetyl-D-mannosaminouronate. UDP-N-acetyl-D-mannosamine + 2 NAD+ + H2O <=> UDP-N-acetyl-D-mannosaminouronate + 2 NADH + 2 H+ (R03317, EC 1.1.1.336). Catalysed by UDP-N-acetyl-D-mannosaminuronic acid dehydrogenase: ESA_03771.

[GDP-DDmanHep biosynthesis, sedoheptulose-7P => GDP-DDmanHep (module M01028, partly present)]
1) Sedoheptulose 7-phosphate <=> D-glycero-alpha-D-manno-Heptose 7-phosphate (R09769, EC 5.3.1.28). Catalysed by D-sedoheptulose 7-phosphate isomerase: ESA_03120.
2) D-glycero-alpha-D-manno-Heptose 7-phosphate => D-glycero-alpha-D-manno-Heptose 1,7-bisphosphate. Reaction R09770. No gene is listed for this step.
3) D-glycero-alpha-D-manno-Heptose 1,7-bisphosphate => D-glycero-alpha-D-manno-Heptose 1-phosphate. D-glycero-alpha-D-manno-Heptose 1,7-bisphosphate + H2O <=> D-glycero-alpha-D-manno-Heptose 1-phosphate + Orthophosphate (R09771, EC 3.1.3.83). Catalysed by D-glycero-D-manno-heptose 1,7-bisphosphate phosphatase: ESA_03138.
4) D-glycero-alpha-D-manno-Heptose 1-phosphate => GDP-D-glycero-alpha-D-manno-heptose. Reaction R09772. No gene is listed for this step.

[Further reactions]
UDP-N-acetyl-alpha-D-glucosamine => UDP-N-acetyl-3-(1-carboxyvinyl)-D-glucosamine. Phosphoenolpyruvate + UDP-N-acetyl-alpha-D-glucosamine <=> UDP-N-acetyl-3-(1-carboxyvinyl)-D-glucosamine + Orthophosphate (R00660, EC 2.5.1.7). Catalysed by UDP-N-acetylglucosamine 1-carboxyvinyltransferase: ESA_03582.
1,6-Anhydro-N-acetyl-beta-muramate => N-Acetylmuramic acid 6-phosphate. ATP + 1,6-Anhydro-N-acetyl-beta-muramate + H2O <=> ADP + N-Acetylmuramic acid 6-phosphate (R12755, EC 2.7.1.170). Catalysed by anhydro-N-acetylmuramic acid kinase: ESA_01999.
N-Acetyl-D-glucosamine => N-Acetyl-D-glucosamine 6-phosphate. ATP + N-Acetyl-D-glucosamine <=> ADP + N-Acetyl-D-glucosamine 6-phosphate (R01201, EC 2.7.1.59). Catalysed by N-acetylglucosamine kinase: ESA_02226.
UDP-glucose <=> UDP-alpha-D-galactose (R00291, EC 5.1.3.2). Catalysed by UDP-glucose 4-epimerase: ESA_02586.
D-Glucose 1-phosphate => ADP-glucose. ATP + D-Glucose 1-phosphate <=> Diphosphate + ADP-glucose (R00948, EC 2.7.7.27). Catalysed by glucose-1-phosphate adenylyltransferase: ESA_04311.
alpha-D-Glucose 6-phosphate <=> D-Fructose 6-phosphate (R13199, EC 5.3.1.9). Catalysed by glucose-6-phosphate isomerase: ESA_00069.
D-Fructose => D-Fructose 6-phosphate. ATP + D-Fructose <=> ADP + D-Fructose 6-phosphate (R00760, EC 2.7.1.4). Catalysed by fructokinase: ESA_02908, ESA_03525.

[Modules complete in this genome]
CMP-KDO biosynthesis, ribulose-5P => CMP-KDO (M00063)
ADP-LDmanHep biosynthesis, sedoheptulose-7P => ADP-LDmanHep (M00064)
UDP-Glc biosynthesis, Glc => UDP-Glc (M00549)
UDP-Gal biosynthesis, Gal => UDP-Gal (M00554)
UDP-GlcNAc biosynthesis, prokaryotes, Fru-6P => UDP-GlcNAc (M00909)
GDP-L-Fuc biosynthesis, GDP-Man => GDP-L-Fuc (M01016)
UDP-GlcA/GalA biosynthesis, UDP-Glc => UDP-GlcA => UDP-GalA (M00999)
UDP-ManNAcA biosynthesis, UDP-GlcNAc => UDP-ManNAcA (M01014)
dTDP-D-Fuc4NAc biosynthesis, Glc-1P => dTDP-D-Fuc4NAc (M01025)
GDP-Man biosynthesis, Fru-6P => GDP-Man (M01000)
